Metabolic pathways - Mycobacterium kubicae (part 3 of 8)
KEGG pathway mku01100
Organism: Mycobacterium kubicae (Prokaryotes > Bacteria > Actinomycetota > Mycobacterium)
The steps and any description are KEGG's general ones. This genome's genes are matched to them by orthology.

[Pyrimidine deoxyribonucleotide biosynthesis, UDP => dTTP (module M00938, complete in this genome)]
2) dUDP <=> dUTP. Reaction R02331 (ndk), as in step 8 of module M00053.
3) dUTP <=> dUMP. dUTP + H2O <=> dUMP + Diphosphate (R02100, EC 3.6.1.23). Catalysed by dUTP diphosphatase: dut (I2456_09950).
4) dUMP <=> dTMP. dUMP + 5,10-Methylenetetrahydrofolate <=> Dihydrofolate + dTMP (R02101, EC 2.1.1.45). Catalysed by thymidylate synthase: I2456_09640. Alternatively: 5,10-Methylenetetrahydrofolate + dUMP + NADPH + H+ <=> Tetrahydrofolate + dTMP + NADP+ (R06613, EC 2.1.1.148). Catalysed by thymidylate synthase (FAD): I2456_09670.
5) dTMP <=> dTDP. ATP + dTMP <=> ADP + dTDP (R02094, EC 2.7.4.9). Catalysed by dTMP kinase: I2456_06545.
6) dTDP <=> dTTP. ATP + dTDP <=> ADP + dTTP (R02093, EC 2.7.4.6). Catalysed by nucleoside-diphosphate kinase: ndk.

[UDP-MurNAc biosynthesis, Fru-6P => UDP-MurNAc (module M00995, complete in this genome)]
1) D-Fructose 6-phosphate <=> D-Glucosamine 6-phosphate. L-Glutamine + D-Fructose 6-phosphate <=> L-Glutamate + D-Glucosamine 6-phosphate (R00768, EC 2.6.1.16). Catalysed by glutamine---fructose-6-phosphate transaminase (isomerizing): glmS (I2456_05670).
2) D-Glucosamine 6-phosphate <=> alpha-D-Glucosamine 1-phosphate. alpha-D-Glucosamine 1-phosphate <=> D-Glucosamine 6-phosphate (R02060, EC 5.4.2.10). Catalysed by phosphoglucosamine mutase: I2456_05635.
3) alpha-D-Glucosamine 1-phosphate <=> N-Acetyl-alpha-D-glucosamine 1-phosphate. Acetyl-CoA + alpha-D-Glucosamine 1-phosphate <=> CoA + N-Acetyl-alpha-D-glucosamine 1-phosphate (R05332, EC 2.3.1.157). Catalysed by bifunctional UDP-N-acetylglucosamine pyrophosphorylase / glucosamine-1-phosphate N-acetyltransferase: glmU (I2456_21170).
4) N-Acetyl-alpha-D-glucosamine 1-phosphate <=> UDP-N-acetyl-alpha-D-glucosamine. UTP + N-Acetyl-alpha-D-glucosamine 1-phosphate <=> Diphosphate + UDP-N-acetyl-alpha-D-glucosamine (R00416, EC 2.7.7.23). Catalysed by bifunctional UDP-N-acetylglucosamine pyrophosphorylase / glucosamine-1-phosphate N-acetyltransferase: glmU.
5) UDP-N-acetyl-alpha-D-glucosamine <=> UDP-N-acetyl-3-(1-carboxyvinyl)-D-glucosamine. Phosphoenolpyruvate + UDP-N-acetyl-alpha-D-glucosamine <=> UDP-N-acetyl-3-(1-carboxyvinyl)-D-glucosamine + Orthophosphate (R00660, EC 2.5.1.7). Catalysed by UDP-N-acetylglucosamine 1-carboxyvinyltransferase: murA (I2456_19325).
6) UDP-N-acetyl-3-(1-carboxyvinyl)-D-glucosamine <=> UDP-N-acetylmuramate. UDP-N-acetylmuramate + NAD+ <=> UDP-N-acetyl-3-(1-carboxyvinyl)-D-glucosamine + NADH + H+ (R03191, EC 1.3.1.98). Catalysed by UDP-N-acetylmuramate dehydrogenase: I2456_04160. Alternatively: UDP-N-acetylmuramate + NADP+ <=> UDP-N-acetyl-3-(1-carboxyvinyl)-D-glucosamine + NADPH + H+ (R03192, EC 1.3.1.98). Catalysed by UDP-N-acetylmuramate dehydrogenase: I2456_04160.

[Glyoxylate cycle (module M00012, complete in this genome)]
1) Acetyl-CoA + Oxaloacetate <=> Citrate. Reaction R00351 (I2456_22075, I2456_22090), as in step 1 of module M00009.
2) Citrate <=> cis-Aconitate. Reaction R01325 (I2456_11260, I2456_16710), as in step 2 of module M00009.
3) cis-Aconitate <=> Isocitrate. Reaction R01900 (I2456_11260, I2456_16710), as in step 2 of module M00009.
4) Isocitrate <=> Glyoxylate. Isocitrate <=> Succinate + Glyoxylate (R00479, EC 4.1.3.1). Catalysed by isocitrate/methylisocitrate lyase: aceA (I2456_04095), I2456_13895.
5) Acetyl-CoA + Glyoxylate <=> (S)-Malate. (S)-Malate + CoA <=> Acetyl-CoA + H2O + Glyoxylate (R00472, EC 2.3.3.9). Catalysed by malate synthase: I2456_13420.
6) (S)-Malate <=> Oxaloacetate. Reaction R00342 (I2456_19805), as in step 10 of module M00009.

[Lycopene biosynthesis, geranylgeranyl-PP => lycopene (module M00097, complete in this genome)]
1) Geranylgeranyl diphosphate <=> Prephytoene diphosphate. 2 Geranylgeranyl diphosphate <=> Diphosphate + Prephytoene diphosphate (R02065, EC 2.5.1.32). Catalysed by 15-cis-phytoene synthase: I2456_08490.
2) Prephytoene diphosphate <=> 15-cis-Phytoene. Prephytoene diphosphate <=> Diphosphate + 15-cis-Phytoene (R04218, EC 2.5.1.32). Catalysed by 15-cis-phytoene synthase: I2456_08490.
3) 15-cis-Phytoene <=> 15,9'-dicis-Phytofluene. Reaction R09653. No gene is listed for this step.
4) 15,9'-dicis-Phytofluene <=> 9,15,9'-tricis-zeta-Carotene. Reaction R09654. No gene is listed for this step.
5) 9,15,9'-tricis-zeta-Carotene <=> 9,9'-dicis-zeta-Carotene. Reaction R09655. No gene is listed for this step.
6) 9,9'-dicis-zeta-Carotene <=> 7,9,9'-tricis-Neurosporene. Reaction R09656. No gene is listed for this step.
7) 7,9,9'-tricis-Neurosporene <=> 7,9,7',9'-tetracis-Lycopene. Reaction R09658. No gene is listed for this step.
8) 7,9,7',9'-tetracis-Lycopene <=> Lycopene. Reaction R07512. No gene is listed for this step.
9) From the product of step 2: 15-cis-Phytoene <=> all-trans-Phytofluene. 15-cis-Phytoene + Acceptor <=> all-trans-Phytofluene + Reduced acceptor (R09692, EC 1.3.99.28, 1.3.99.29, 1.3.99.31). Catalysed by phytoene desaturase: crtI (I2456_08495).
10) all-trans-Phytofluene <=> all-trans-zeta-Carotene. all-trans-Phytofluene + Acceptor <=> all-trans-zeta-Carotene + Reduced acceptor (R04787, EC 1.3.99.28, 1.3.99.29, 1.3.99.31). Catalysed by phytoene desaturase: crtI.
11) all-trans-zeta-Carotene <=> all-trans-Neurosporene. all-trans-zeta-Carotene + Reduced acceptor + Oxygen <=> all-trans-Neurosporene + 2 H2O + Acceptor (R04798, EC 1.3.99.26, 1.3.99.28, 1.3.99.31). Catalysed by phytoene desaturase: crtI.
12) all-trans-Neurosporene <=> Lycopene. all-trans-Neurosporene + Reduced acceptor + Oxygen <=> Lycopene + Acceptor + 2 H2O (R04800, EC 1.3.99.26, 1.3.99.31). Catalysed by phytoene desaturase: crtI.

[Trans-cinnamate degradation, trans-cinnamate => acetyl-CoA (module M00545, complete in this genome)]
1) trans-Cinnamate <=> cis-3-(3-Carboxyethenyl)-3,5-cyclohexadiene-1,2-diol. Reaction R06783. No gene is listed for this step.
2) cis-3-(3-Carboxyethenyl)-3,5-cyclohexadiene-1,2-diol <=> trans-2,3-Dihydroxycinnamate. Reaction R06785. No gene is listed for this step.
3) From the substrate of step 1: trans-Cinnamate <=> trans-3-Hydroxycinnamate. Reaction R06781. No gene is listed for this step.
4) trans-3-Hydroxycinnamate <=> trans-2,3-Dihydroxycinnamate. trans-3-Hydroxycinnamate + Oxygen + NADH + H+ <=> trans-2,3-Dihydroxycinnamate + H2O + NAD+ (R06787, EC 1.14.13.127). Catalysed by 3-(3-hydroxy-phenyl)propionate hydroxylase: I2456_00700, I2456_22805.
5) trans-2,3-Dihydroxycinnamate <=> 2-Hydroxy-6-ketononatrienedioate. trans-2,3-Dihydroxycinnamate + Oxygen <=> 2-Hydroxy-6-ketononatrienedioate (R06788, EC 1.13.11.16). Catalysed by 2,3-dihydroxyphenylpropionate 1,2-dioxygenase: I2456_22800.
6) 2-Hydroxy-6-ketononatrienedioate <=> 2-Hydroxy-2,4-pentadienoate. 2-Hydroxy-6-ketononatrienedioate + H2O <=> 2-Hydroxy-2,4-pentadienoate + Fumarate (R06789, EC 3.7.1.14). Catalysed by 2-hydroxy-6-oxonona-2,4-dienedioate hydrolase: I2456_22530, I2456_22810.
7) 2-Hydroxy-2,4-pentadienoate <=> 4-Hydroxy-2-oxopentanoate. 2-Hydroxy-2,4-pentadienoate + H2O <=> 4-Hydroxy-2-oxopentanoate (R02601, EC 4.2.1.80). Catalysed by 2-keto-4-pentenoate hydratase: I2456_25505.
8) 4-Hydroxy-2-oxopentanoate <=> Acetaldehyde. Acetaldehyde + Pyruvate <=> 4-Hydroxy-2-oxopentanoate (R00750, EC 4.1.3.39). Catalysed by 4-hydroxy 2-oxovalerate aldolase: dmpG (I2456_25495).
9) Acetaldehyde <=> Acetyl-CoA. Acetaldehyde + CoA + NAD+ <=> Acetyl-CoA + NADH + H+ (R00228, EC 1.2.1.10). Catalysed by acetaldehyde dehydrogenase: I2456_25500.

[Mycolic acid biosynthesis, meromycolic acid + alpha-carboxyacyl-CoA + trehalose => TMM => TDM/mAGP/GMM (module M00887, complete in this genome)]
1) Very-long-chain acyl-CoA <=> Very-long-chain alpha-carboxyacyl-CoA. ATP + Very-long-chain acyl-CoA + HCO3- <=> ADP + Orthophosphate + Very-long-chain alpha-carboxyacyl-CoA (R13256, EC 6.4.1.-). Catalysed by acetyl-CoA/propionyl-CoA/long-chain acyl-CoA carboxylase, biotin carboxylase, biotin carboxyl carrier protein: I2456_06325; long-chain acyl-CoA carboxylase carboxyl transferase subunit: I2456_27420; propionyl-CoA/long-chain acyl-CoA carboxylase carboxyl transferase subunit: I2456_06355; acyl-CoA carboxylase epsilon subunit: I2456_06350.
2) New starting compound: Meromycolic acid <=> Meromycoloyl-[acp Pks13]. ATP + Meromycolic acid + Acyl-carrier protein <=> AMP + Diphosphate + Meromycoloyl-[acp Pks13] (R13274, EC 6.2.1.-). Catalysed by fatty acyl-AMP ligase FadD32: I2456_27430.
3) Meromycoloyl-[acp Pks13] + Very-long-chain alpha-carboxyacyl-CoA + alpha,alpha-Trehalose <=> Trehalose mycolic-beta-ketoester. Meromycoloyl-[acp] + Very-long-chain alpha-carboxyacyl-CoA + alpha,alpha-Trehalose <=> Trehalose mycolic-beta-ketoester + CoA + CO2 + Acyl-carrier protein (R13275). Catalysed by polyketide synthase 13: I2456_27425.
4) Trehalose mycolic-beta-ketoester <=> Trehalose monomycolate. Trehalose monomycolate + NADP+ <=> Trehalose mycolic-beta-ketoester + NADPH + H+ (R13276). Catalysed by mycolic acid reductase: I2456_18530.
5) Trehalose monomycolate <=> Trehalose dimycolate. 2 Trehalose monomycolate <=> alpha,alpha-Trehalose + Trehalose dimycolate (R13277, EC 2.3.1.122). Catalysed by diacylglycerol O-acyltransferase / trehalose O-mycolyltransferase / mycolyltransferase Ag85: I2456_01850, I2456_13710, I2456_17125, I2456_27445.
6) From the product of step 4: Trehalose monomycolate <=> mAGP. Trehalose monomycolate + AGP <=> alpha,alpha-Trehalose + mAGP (R13278, EC 2.3.1.-). Catalysed by diacylglycerol O-acyltransferase / trehalose O-mycolyltransferase / mycolyltransferase Ag85: I2456_01850, I2456_13710, I2456_17125, I2456_27445.
7) From the product of step 4: Trehalose monomycolate + D-Glucose <=> Glucose monomycolate. Trehalose monomycolate + D-Glucose <=> alpha,alpha-Trehalose + Glucose monomycolate (R13280, EC 2.3.1.-). Catalysed by diacylglycerol O-acyltransferase / trehalose O-mycolyltransferase / mycolyltransferase Ag85: I2456_01850, I2456_13710, I2456_17125, I2456_27445.

[Ornithine biosynthesis, glutamate => ornithine (module M00028, complete in this genome)]
1) L-Glutamate <=> N-Acetyl-L-glutamate. Acetyl-CoA + L-Glutamate <=> CoA + N-Acetyl-L-glutamate (R00259, EC 2.3.1.1). Catalysed by amino-acid N-acetyltransferase: I2456_09705; glutamate N-acetyltransferase / amino-acid N-acetyltransferase: argJ (I2456_12245); N-acetylglutamate synthase: I2456_03840.
2) N-Acetyl-L-glutamate <=> N-Acetyl-L-glutamate 5-phosphate. ATP + N-Acetyl-L-glutamate <=> ADP + N-Acetyl-L-glutamate 5-phosphate (R02649, EC 2.7.2.8). Catalysed by acetylglutamate kinase: argB (I2456_12250).
3) N-Acetyl-L-glutamate 5-phosphate <=> N-Acetyl-L-glutamate 5-semialdehyde. N-Acetyl-L-glutamate 5-semialdehyde + Orthophosphate + NADP+ <=> N-Acetyl-L-glutamate 5-phosphate + NADPH + H+ (R03443, EC 1.2.1.38). Catalysed by N-acetyl-gamma-glutamyl-phosphate reductase: I2456_12240.
4) N-Acetyl-L-glutamate 5-semialdehyde <=> N-Acetylornithine. N-Acetylornithine + 2-Oxoglutarate <=> N-Acetyl-L-glutamate 5-semialdehyde + L-Glutamate (R02283, EC 2.6.1.11). Catalysed by acetylornithine/N-succinyldiaminopimelate aminotransferase: I2456_12255.
5) N-Acetylornithine <=> L-Ornithine. N-Acetylornithine + L-Glutamate <=> L-Ornithine + N-Acetyl-L-glutamate (R02282, EC 2.3.1.35). Catalysed by glutamate N-acetyltransferase / amino-acid N-acetyltransferase: argJ.

[Guanine ribonucleotide biosynthesis, IMP => GDP,GTP (module M00050, complete in this genome)]
1) IMP <=> Xanthosine 5'-phosphate. IMP + NAD+ + H2O <=> Xanthosine 5'-phosphate + NADH + H+ (R01130, EC 1.1.1.205). Catalysed by IMP dehydrogenase: guaB (I2456_05805), I2456_05810.
2) Xanthosine 5'-phosphate <=> GMP. ATP + Xanthosine 5'-phosphate + Ammonia <=> AMP + Diphosphate + GMP (R01230, EC 6.3.5.2). Catalysed by GMP synthase (glutamine-hydrolysing): guaA (I2456_05850). Alternatively: ATP + Xanthosine 5'-phosphate + L-Glutamine + H2O <=> AMP + Diphosphate + GMP + L-Glutamate (R01231, EC 6.3.5.2). Catalysed by GMP synthase (glutamine-hydrolysing): guaA.
3) GMP <=> GDP. ATP + GMP <=> ADP + GDP (R00332, EC 2.7.4.8). Catalysed by guanylate kinase: gmk (I2456_10775).
4) GDP <=> GTP. ATP + GDP <=> ADP + GTP (R00330, EC 2.7.4.6). Catalysed by nucleoside-diphosphate kinase: ndk.

[Pyrimidine ribonucleotide biosynthesis, UMP => UDP/UTP,CDP/CTP (module M00052, complete in this genome)]
1) UMP <=> UDP. ATP + UMP <=> ADP + UDP (R00158, EC 2.7.4.22). Catalysed by uridylate kinase: I2456_09210.
2) UDP <=> UTP. ATP + UDP <=> ADP + UTP (R00156, EC 2.7.4.6). Catalysed by nucleoside-diphosphate kinase: ndk.
3) UTP <=> CTP. ATP + UTP + Ammonia <=> ADP + Orthophosphate + CTP (R00571, EC 6.3.4.2). Catalysed by CTP synthase: I2456_12420. Alternatively: ATP + UTP + L-Glutamine + H2O <=> ADP + Orthophosphate + CTP + L-Glutamate (R00573, EC 6.3.4.2). Catalysed by CTP synthase: I2456_12420.
4) CTP <=> CDP. ATP + CDP <=> ADP + CTP (R00570, EC 2.7.4.6). Catalysed by nucleoside-diphosphate kinase: ndk.

[NAD biosynthesis, aspartate => quinolinate => NAD (module M00115, complete in this genome)]
1) L-Aspartate <=> Iminoaspartate. L-Aspartate + Oxygen <=> Iminoaspartate + Hydrogen peroxide (R00481, EC 1.4.3.16). Catalysed by L-aspartate oxidase: I2456_11875.
2) Iminoaspartate <=> Quinolinate. Quinolinate + 2 H2O + Orthophosphate <=> Iminoaspartate + Glycerone phosphate (R04292, EC 2.5.1.72). Catalysed by quinolinate synthase: nadA (I2456_11870).
3) Quinolinate <=> Nicotinate D-ribonucleotide. Nicotinate D-ribonucleotide + Diphosphate + CO2 <=> Quinolinate + 5-Phospho-alpha-D-ribose 1-diphosphate (R03348, EC 2.4.2.19). Catalysed by nicotinate-nucleotide pyrophosphorylase (carboxylating): I2456_11880.
4) Nicotinate D-ribonucleotide <=> Deamino-NAD+. ATP + Nicotinate D-ribonucleotide <=> Diphosphate + Deamino-NAD+ (R03005, EC 2.7.7.18). Catalysed by nicotinate-nucleotide adenylyltransferase: I2456_18095.
5) Deamino-NAD+ <=> NAD+. ATP + Deamino-NAD+ + L-Glutamine + H2O <=> AMP + Diphosphate + NAD+ + L-Glutamate (R00257, EC 6.3.5.1). Catalysed by NAD+ synthase (glutamine-hydrolysing): I2456_18170.

[Pantothenate biosynthesis, valine/L-aspartate => pantothenate (module M00119, complete in this genome)]
1) L-Valine <=> 3-Methyl-2-oxobutanoic acid. Reaction R01214 (I2456_15700), as in step 5 of module M00019.
2) 3-Methyl-2-oxobutanoic acid <=> 2-Dehydropantoate. 5,10-Methylenetetrahydrofolate + 3-Methyl-2-oxobutanoic acid + H2O <=> Tetrahydrofolate + 2-Dehydropantoate (R01226, EC 2.1.2.11). Catalysed by 3-methyl-2-oxobutanoate hydroxymethyltransferase: panB (I2456_15825).
3) 2-Dehydropantoate <=> (R)-Pantoate. (R)-Pantoate + NADP+ <=> 2-Dehydropantoate + NADPH + H+ (R02472, EC 1.1.1.169). Catalysed by 2-dehydropantoate 2-reductase: I2456_01175, I2456_04410, I2456_10520.
4) New starting compound: L-Aspartate <=> beta-Alanine. L-Aspartate <=> beta-Alanine + CO2 (R00489, EC 4.1.1.11, 4.1.1.15). Catalysed by aspartate 1-decarboxylase: I2456_25890; glutamate decarboxylase: I2456_05705.
5) (R)-Pantoate + beta-Alanine <=> Pantothenate. ATP + (R)-Pantoate + beta-Alanine <=> AMP + Diphosphate + Pantothenate (R02473, EC 6.3.2.1). Catalysed by pantoate--beta-alanine ligase: I2456_25895.

[Coenzyme A biosynthesis, pantothenate => CoA (module M00120, complete in this genome)]
1) Pantothenate <=> D-4'-Phosphopantothenate. ATP + Pantothenate <=> ADP + D-4'-Phosphopantothenate (R03018, EC 2.7.1.33). Catalysed by type I pantothenate kinase: I2456_20685; type III pantothenate kinase: I2456_25885.
2) D-4'-Phosphopantothenate <=> (R)-4'-Phosphopantothenoyl-L-cysteine. CTP + D-4'-Phosphopantothenate + L-Cysteine <=> CMP + Diphosphate + (R)-4'-Phosphopantothenoyl-L-cysteine (R04231, EC 6.3.2.5). Catalysed by phosphopantothenoylcysteine decarboxylase / phosphopantothenate---cysteine ligase: coaBC (I2456_10785).
3) (R)-4'-Phosphopantothenoyl-L-cysteine <=> Pantetheine 4'-phosphate. (R)-4'-Phosphopantothenoyl-L-cysteine <=> Pantetheine 4'-phosphate + CO2 (R03269, EC 4.1.1.36). Catalysed by phosphopantothenoylcysteine decarboxylase / phosphopantothenate---cysteine ligase: coaBC.
4) Pantetheine 4'-phosphate <=> Dephospho-CoA. ATP + Pantetheine 4'-phosphate <=> Diphosphate + Dephospho-CoA (R03035, EC 2.7.7.3). Catalysed by pantetheine-phosphate adenylyltransferase: coaD (I2456_08925).
5) Dephospho-CoA <=> CoA. ATP + Dephospho-CoA <=> ADP + CoA (R00130, EC 2.7.1.24). Catalysed by dephospho-CoA kinase: I2456_12055.

[Biotin biosynthesis, pimeloyl-ACP/CoA => biotin (module M00123, complete in this genome)]
1) Pimeloyl-[acyl-carrier protein] <=> 8-Amino-7-oxononanoate. Pimeloyl-[acyl-carrier protein] + L-Alanine <=> 8-Amino-7-oxononanoate + Acyl-carrier protein + CO2 (R10124, EC 2.3.1.47). Catalysed by 8-amino-7-oxononanoate synthase: I2456_11810.
2) New starting compound: Pimeloyl-CoA <=> 8-Amino-7-oxononanoate. Pimeloyl-CoA + L-Alanine <=> 8-Amino-7-oxononanoate + CoA + CO2 (R03210, EC 2.3.1.47). Catalysed by 8-amino-7-oxononanoate synthase: I2456_11810.
3) 8-Amino-7-oxononanoate <=> 7,8-Diaminononanoate. S-Adenosyl-L-methionine + 8-Amino-7-oxononanoate <=> S-Adenosyl-4-methylthio-2-oxobutanoate + 7,8-Diaminononanoate (R03231, EC 2.6.1.62). Catalysed by adenosylmethionine---8-amino-7-oxononanoate aminotransferase: I2456_11805.
4) 7,8-Diaminononanoate <=> Dethiobiotin. ATP + 7,8-Diaminononanoate + CO2 <=> ADP + Orthophosphate + Dethiobiotin (R03182, EC 6.3.3.3). Catalysed by dethiobiotin synthetase: bioD (I2456_11815).
5) Dethiobiotin <=> Biotin. Dethiobiotin + Sulfur donor + 2 S-Adenosyl-L-methionine + 2 e- + 2 H+ <=> Biotin + 2 L-Methionine + 2 5'-Deoxyadenosine (R01078, EC 2.8.1.6). Catalysed by biotin synthase: bioB (I2456_11845).

[Assimilatory sulfate reduction, sulfate => H2S (module M00176, complete in this genome)]
1) Sulfate <=> Adenylyl sulfate. ATP + Sulfate <=> Diphosphate + Adenylyl sulfate (R00529, EC 2.7.7.4). Catalysed by bifunctional enzyme CysN/CysC: cysC (I2456_19550), cysC (I2456_20080); sulfate adenylyltransferase subunit 2: cysD (I2456_19555), cysD (I2456_20075).
2) Adenylyl sulfate <=> 3'-Phosphoadenylyl sulfate. ATP + Adenylyl sulfate <=> ADP + 3'-Phosphoadenylyl sulfate (R00509, EC 2.7.1.25). Catalysed by bifunctional enzyme CysN/CysC: cysC.
3) 3'-Phosphoadenylyl sulfate <=> Sulfite. Thioredoxin + 3'-Phosphoadenylyl sulfate <=> Thioredoxin disulfide + Sulfite + Adenosine 3',5'-bisphosphate (R02021, EC 1.8.4.8). Catalysed by phosphoadenosine phosphosulfate reductase: I2456_17890.
4) Sulfite <=> Hydrogen sulfide. Hydrogen sulfide + 3 NADP+ + 3 H2O <=> Sulfite + 3 NADPH + 3 H+ (R00858, EC 1.8.1.2). Catalysed by sulfite reductase (NADPH) flavoprotein alpha-component: I2456_16930. Alternatively: Hydrogen sulfide + 6 Oxidized ferredoxin + 3 H2O <=> Sulfite + 6 Reduced ferredoxin + 6 H+ (R00859, EC 1.8.7.1). Catalysed by sulfite reductase (ferredoxin): I2456_17885.

[Fatty acid biosynthesis, initiation (module M00082, complete in this genome)]
1) Acetyl-CoA <=> Malonyl-CoA. Reaction R00742 (I2456_06805, I2456_06325, I2456_16065), as in step 1 of module M00886.
2) Malonyl-CoA <=> Malonyl-[acyl-carrier protein]. Reaction R01626 (I2456_05010, I2456_16045, I2456_18640), as in step 2 of module M00886.
3) From the substrate of step 1: Acetyl-CoA <=> Acetyl-[acyl-carrier protein]. Acetyl-CoA + Acyl-carrier protein <=> CoA + Acetyl-[acyl-carrier protein] (R01624, EC 2.3.1.-). Catalysed by fatty acid synthase, bacteria type: I2456_18640.
4) Acetyl-[acyl-carrier protein] + Malonyl-[acyl-carrier protein] <=> Acetoacetyl-[acp]. Reaction R04355 (I2456_18640), as in step 1 of module M00083.
Alternative to steps 3-4: Acetyl-CoA + Malonyl-[acyl-carrier protein] <=> Acetoacetyl-[acp]. Acetyl-CoA + Malonyl-[acyl-carrier protein] <=> Acetoacetyl-[acp] + CoA + CO2 (R10707, EC 2.3.1.180). Catalysed by 3-oxoacyl-[acyl-carrier-protein] synthase III: I2456_26995.

[Ergothioneine biosynthesis, bacteria, histidine => ergothioneine (module M01062, complete in this genome)]
1) L-Glutamate + L-Cysteine <=> gamma-L-Glutamyl-L-cysteine. ATP + L-Glutamate + L-Cysteine <=> ADP + Orthophosphate + gamma-L-Glutamyl-L-cysteine (R00894, EC 6.3.2.2). Catalysed by glutamate---cysteine ligase: egtA (I2456_26535); glutamate---cysteine ligase / carboxylate-amine ligase: I2456_03865, I2456_10170.
2) New starting compound: L-Histidine <=> Hercynine. L-Histidine + 3 S-Adenosyl-L-methionine + H+ <=> Hercynine + 3 S-Adenosyl-L-homocysteine (R01169, EC 2.1.1.44). Catalysed by L-histidine Nalpha-methyltransferase: egtD (I2456_26520).
3) gamma-L-Glutamyl-L-cysteine + Hercynine <=> gamma-L-Glutamyl-S-(hercyn-2-yl)-L-cysteine S-oxide. Hercynine + gamma-L-Glutamyl-L-cysteine + Oxygen <=> gamma-L-Glutamyl-S-(hercyn-2-yl)-L-cysteine S-oxide + H2O (R11013, EC 1.14.99.50). Catalysed by gamma-glutamyl hercynylcysteine S-oxide synthase: I2456_26530.
4) gamma-L-Glutamyl-S-(hercyn-2-yl)-L-cysteine S-oxide <=> S-(Hercyn-2-yl)-L-cysteine S-oxide. gamma-L-Glutamyl-S-(hercyn-2-yl)-L-cysteine S-oxide + H2O <=> S-(Hercyn-2-yl)-L-cysteine S-oxide + L-Glutamate (R11021, EC 3.5.1.118). Catalysed by gamma-glutamyl hercynylcysteine S-oxide hydrolase: egtC (I2456_26525).
5) S-(Hercyn-2-yl)-L-cysteine S-oxide <=> Ergothioneine. S-(Hercyn-2-yl)-L-cysteine S-oxide + Reduced acceptor <=> Ergothioneine + Pyruvate + Ammonia + Acceptor (R11023, EC 4.4.1.36). Catalysed by hercynylcysteine S-oxide lyase: egtE (I2456_26515).

[Galactofuranan biosynthesis, decaprenyl phosphate + UDP-GlcNAc (+ dTDP-Rha/UDP-Galf) => GL-5 (module M00888, complete in this genome)]
1) Decaprenol phosphate + UDP-N-acetyl-D-glucosamine <=> GlcNAc-pyrophosphoryldecaprenol. UDP-N-acetyl-D-glucosamine + Decaprenol phosphate <=> UMP + GlcNAc-pyrophosphoryldecaprenol (R12075, EC 2.7.8.35). Catalysed by UDP-GlcNAc:undecaprenyl-phosphate/decaprenyl-phosphate GlcNAc-1-phosphate transferase: I2456_19385.
2) GlcNAc-pyrophosphoryldecaprenol + dTDP-L-rhamnose <=> Rhamnosyl-N-acetyl-glucosaminyl-decaprenyl diphosphate. dTDP-L-rhamnose + GlcNAc-pyrophosphoryldecaprenol <=> dTDP + Rhamnosyl-N-acetyl-glucosaminyl-decaprenyl diphosphate (R12077, EC 2.4.1.289). Catalysed by N-acetylglucosaminyl-diphospho-decaprenol L-rhamnosyltransferase: I2456_06450.
3) Rhamnosyl-N-acetyl-glucosaminyl-decaprenyl diphosphate + UDP-alpha-D-galactofuranose <=> Glycolipid 3. UDP-alpha-D-galactofuranose + Rhamnosyl-N-acetyl-glucosaminyl-decaprenyl diphosphate <=> UDP + Glycolipid 3 (R12078, EC 2.4.1.287). Catalysed by rhamnopyranosyl-N-acetylglucosaminyl-diphospho-decaprenol beta-1,3/1,4-galactofuranosyltransferase: I2456_27345.
4) Glycolipid 3 <=> Glycolipid 4. UDP-alpha-D-galactofuranose + Glycolipid 3 <=> UDP + Glycolipid 4 (R12079, EC 2.4.1.287). Catalysed by rhamnopyranosyl-N-acetylglucosaminyl-diphospho-decaprenol beta-1,3/1,4-galactofuranosyltransferase: I2456_27345.
5) Glycolipid 4 <=> Glycolipid 5. UDP-alpha-D-galactofuranose + Glycolipid 4 <=> UDP + Glycolipid 5 (R12080, EC 2.4.1.288). Catalysed by galactofuranosylgalactofuranosylrhamnosyl-N-acetylglucosaminyl-diphospho-decaprenol beta-1,5/1,6-galactofuranosyltransferase: I2456_27465.

[GABA (gamma-Aminobutyrate) shunt (module M00027, complete in this genome)]
1) L-Glutamate <=> 4-Aminobutanoate. L-Glutamate <=> 4-Aminobutanoate + CO2 (R00261, EC 4.1.1.15). Catalysed by glutamate decarboxylase: I2456_05705.
2) 4-Aminobutanoate <=> Succinate semialdehyde. 4-Aminobutanoate + 2-Oxoglutarate <=> Succinate semialdehyde + L-Glutamate (R01648, EC 2.6.1.19). Catalysed by 4-aminobutyrate aminotransferase / (S)-3-amino-2-methylpropionate transaminase / 5-aminovalerate transaminase: gabT (I2456_10415).
3) Succinate semialdehyde <=> Succinate. Succinate semialdehyde + NAD+ + H2O <=> Succinate + NADH + H+ (R00713, EC 1.2.1.16). Catalysed by succinate-semialdehyde dehydrogenase / glutarate-semialdehyde dehydrogenase: I2456_02790, I2456_07820, I2456_14265. Alternatively: Succinate semialdehyde + NADP+ + H2O <=> Succinate + NADPH + H+ (R00714, EC 1.2.1.16, 1.2.1.79). Catalysed by succinate-semialdehyde dehydrogenase / glutarate-semialdehyde dehydrogenase: I2456_02790, I2456_07820, I2456_14265.

[Adenine ribonucleotide biosynthesis, IMP => ADP,ATP (module M00049, complete in this genome)]
1) IMP <=> N6-(1,2-Dicarboxyethyl)-AMP. GTP + IMP + L-Aspartate <=> GDP + Orthophosphate + N6-(1,2-Dicarboxyethyl)-AMP (R01135, EC 6.3.4.4). Catalysed by adenylosuccinate synthase: I2456_03535.
2) N6-(1,2-Dicarboxyethyl)-AMP <=> AMP. N6-(1,2-Dicarboxyethyl)-AMP <=> Fumarate + AMP (R01083, EC 4.3.2.2). Catalysed by adenylosuccinate lyase: I2456_25045.
3) AMP <=> ADP. ATP + AMP <=> 2 ADP (R00127, EC 2.7.4.3). Catalysed by adenylate kinase: I2456_05480.
4) ADP <=> ATP. ATP + NDP <=> ADP + Nucleoside triphosphate (R00331, EC 2.7.4.6). Catalysed by nucleoside-diphosphate kinase: ndk.

[UDP-Glc biosynthesis, Glc => UDP-Glc (module M00549, complete in this genome)]
1) alpha-D-Glucose <=> alpha-D-Glucose 6-phosphate. Reaction R01786 (I2456_05015), as in step 1 of module M00001. Alternatively: Reaction R02189 (I2456_09925), as in step 1 of module M00001.
2) alpha-D-Glucose 6-phosphate <=> D-Glucose 1-phosphate. D-Glucose 1-phosphate <=> alpha-D-Glucose 6-phosphate (R00959, EC 5.4.2.2). Catalysed by phosphoglucomutase: I2456_07950.
3) D-Glucose 1-phosphate <=> UDP-glucose. UTP + D-Glucose 1-phosphate <=> Diphosphate + UDP-glucose (R00289, EC 2.7.7.9). Catalysed by UTP--glucose-1-phosphate uridylyltransferase: I2456_21545.

[Glycine cleavage system (module M00621, complete in this genome)]
1) Glycine + Lipoylprotein <=> [Protein]-S8-aminomethyldihydrolipoyllysine + CO2 (R03425, EC 1.4.4.2). Catalysed by glycine cleavage system P protein (glycine dehydrogenase): gcvP (I2456_13405).
2) [Protein]-S8-aminomethyldihydrolipoyllysine + Tetrahydrofolate <=> Dihydrolipoylprotein + 5,10-Methylenetetrahydrofolate + Ammonia (R04125, EC 2.1.2.10). Catalysed by glycine cleavage system T protein (aminomethyltransferase): gcvT (I2456_15705).
3) Dihydrolipoylprotein <=> Lipoylprotein. Dihydrolipoylprotein + NAD+ <=> Lipoylprotein + NADH + H+ (R03815, EC 1.8.1.4). Catalysed by dihydrolipoyl dehydrogenase: lpdA.
4) From the substrate of step 2: Glycine + Tetrahydrofolate <=> Ammonia + 5,10-Methylenetetrahydrofolate. Glycine + Tetrahydrofolate + NAD+ <=> 5,10-Methylenetetrahydrofolate + Ammonia + CO2 + NADH + H+ (R01221, EC 1.4.1.27). Catalysed by glycine cleavage system P protein (glycine dehydrogenase): gcvP; dihydrolipoyl dehydrogenase: lpdA; glycine cleavage system T protein (aminomethyltransferase): gcvT; glycine cleavage system H protein: gcvH (I2456_13380).

[Leucine biosynthesis, 2-oxoisovalerate => 2-oxoisocaproate (module M00432, complete in this genome)]
1) 3-Methyl-2-oxobutanoic acid + Acetyl-CoA <=> alpha-Isopropylmalate. alpha-Isopropylmalate + CoA <=> Acetyl-CoA + 3-Methyl-2-oxobutanoic acid + H2O (R01213, EC 2.3.3.13). Catalysed by 2-isopropylmalate synthase: leuA (I2456_26585).
2) alpha-Isopropylmalate => (2R,3S)-3-Isopropylmalate. alpha-Isopropylmalate <=> 2-Isopropylmaleate + H2O (R03968, EC 4.2.1.33). Catalysed by 3-isopropylmalate/(R)-2-methylmalate dehydratase large subunit: leuC (I2456_08790), I2456_18155; 3-isopropylmalate/(R)-2-methylmalate dehydratase small subunit: leuD (I2456_08795), I2456_18160. Then: (2R,3S)-3-Isopropylmalate <=> 2-Isopropylmaleate + H2O (R04001, EC 4.2.1.33). Catalysed by 3-isopropylmalate/(R)-2-methylmalate dehydratase large subunit: leuC, I2456_18155; 3-isopropylmalate/(R)-2-methylmalate dehydratase small subunit: leuD, I2456_18160.
3) (2R,3S)-3-Isopropylmalate <=> 4-Methyl-2-oxopentanoate. (2R,3S)-3-Isopropylmalate + NAD+ <=> (2S)-2-Isopropyl-3-oxosuccinate + NADH + H+ (R04426, EC 1.1.1.85). Catalysed by 3-isopropylmalate dehydrogenase: I2456_08750. Then: 4-Methyl-2-oxopentanoate + CO2 <=> (2S)-2-Isopropyl-3-oxosuccinate (R01652). Non-enzymatic.

[dTDP-L-Rha biosynthesis, Glc-1P => dTDP-L-Rha (module M00793, complete in this genome)]
1) D-Glucose 1-phosphate <=> dTDP-glucose. dTTP + D-Glucose 1-phosphate <=> Diphosphate + dTDP-glucose (R02328, EC 2.7.7.24). Catalysed by glucose-1-phosphate thymidylyltransferase: rfbA (I2456_03300).
2) dTDP-glucose <=> dTDP-4-oxo-6-deoxy-D-glucose. dTDP-glucose <=> dTDP-4-oxo-6-deoxy-D-glucose + H2O (R06513, EC 4.2.1.46). Catalysed by dTDP-glucose 4,6-dehydratase: I2456_03575, rfbB (I2456_05530), I2456_26335.
3) dTDP-4-oxo-6-deoxy-D-glucose <=> dTDP-4-dehydro-beta-L-rhamnose (R06514, EC 5.1.3.13). Catalysed by dTDP-4-dehydrorhamnose 3,5-epimerase: rfbC (I2456_05525), rfbC (I2456_21285).
4) dTDP-4-dehydro-beta-L-rhamnose <=> dTDP-L-rhamnose. dTDP-L-rhamnose + NADP+ <=> dTDP-4-dehydro-beta-L-rhamnose + NADPH + H+ (R02777, EC 1.1.1.133). Catalysed by dTDP-4-dehydrorhamnose reductase: rfbD (I2456_06445).

[Glycogen biosynthesis, glucose-1P => glycogen/starch (module M00854, complete in this genome)]
1) D-Glucose 1-phosphate <=> UDP-glucose. Reaction R00289 (I2456_21545), as in step 3 of module M00549.
2) UDP-glucose <=> Amylose. UDP-glucose + Amylose <=> UDP + Amylose (R00292, EC 2.4.1.11). Catalysed by glycogen synthase: I2456_08540.
3) From the substrate of step 1: D-Glucose 1-phosphate <=> ADP-glucose. ATP + D-Glucose 1-phosphate <=> Diphosphate + ADP-glucose (R00948, EC 2.7.7.27). Catalysed by glucose-1-phosphate adenylyltransferase: glgC (I2456_19920).
4) ADP-glucose <=> Amylose. Reaction R02421. No gene is listed for this step.
5) Amylose <=> Starch (R02110, EC 2.4.1.18). Catalysed by 1,4-alpha-glucan branching enzyme: glgB (I2456_19265); 1,4-alpha-glucan branching enzyme: I2456_08545.

[Lipoic acid biosynthesis, plants and bacteria, octanoyl-ACP => dihydrolipoyl-E2/H (module M00881, complete in this genome)]
1) Octanoyl-[acp] <=> [Lipoyl-carrier protein E2]-N6-octanoyl-L-lysine. Octanoyl-[acp] + Lipoyl-carrier protein E2 <=> [Lipoyl-carrier protein E2]-N6-octanoyl-L-lysine + Acyl-carrier protein (R12427, EC 2.3.1.181). Catalysed by lipoyl(octanoyl) transferase: lipB (I2456_15750).
2) [Lipoyl-carrier protein E2]-N6-octanoyl-L-lysine <=> Enzyme N6-(dihydrolipoyl)lysine. [Lipoyl-carrier protein E2]-N6-octanoyl-L-lysine + [Fe-S] cluster scaffold protein carrying a [4Fe-4S]2+ cluster + 2 S-Adenosyl-L-methionine + 2 Reduced [2Fe-2S] ferredoxin + 8 H+ <=> Enzyme N6-(dihydrolipoyl)lysine + [Fe-S] cluster scaffold protein + 2 Hydrogen sulfide + 4 Fe2+ + 2 L-Methionine + 2 5'-Deoxyadenosine + 2 Oxidized [2Fe-2S] ferredoxin (R12423, EC 2.8.1.8). Catalysed by lipoyl synthase: lipA (I2456_15755).
3) From the substrate of step 1: Octanoyl-[acp] <=> [Glycine cleavage system H]-N6-octanoyl-L-lysine. Octanoyl-[acp] + Glycine cleavage system H <=> [Glycine cleavage system H]-N6-octanoyl-L-lysine + Acyl-carrier protein (R12428, EC 2.3.1.181). Catalysed by lipoyl(octanoyl) transferase: lipB.
4) [Glycine cleavage system H]-N6-octanoyl-L-lysine <=> Dihydrolipoylprotein. [Glycine cleavage system H]-N6-octanoyl-L-lysine + [Fe-S] cluster scaffold protein carrying a [4Fe-4S]2+ cluster + 2 S-Adenosyl-L-methionine + 2 Reduced [2Fe-2S] ferredoxin + 8 H+ <=> Dihydrolipoylprotein + [Fe-S] cluster scaffold protein + 2 Hydrogen sulfide + 4 Fe2+ + 2 L-Methionine + 2 5'-Deoxyadenosine + 2 Oxidized [2Fe-2S] ferredoxin (R12424, EC 2.8.1.8). Catalysed by lipoyl synthase: lipA.

[Serine biosynthesis, glycerate-3P => serine (module M00020, complete in this genome)]
1) 3-Phospho-D-glycerate <=> 3-Phosphonooxypyruvate. 3-Phospho-D-glycerate + NAD+ <=> 3-Phosphonooxypyruvate + NADH + H+ (R01513, EC 1.1.1.95). Catalysed by D-3-phosphoglycerate dehydrogenase / 2-oxoglutarate reductase: I2456_08745.
2) 3-Phosphonooxypyruvate <=> O-Phospho-L-serine. O-Phospho-L-serine + 2-Oxoglutarate <=> 3-Phosphonooxypyruvate + L-Glutamate (R04173, EC 2.6.1.52). Catalysed by phosphoserine aminotransferase: I2456_22110.
3) O-Phospho-L-serine <=> L-Serine. O-Phospho-L-serine + H2O <=> L-Serine + Orthophosphate (R00582, EC 3.1.3.3). Catalysed by phosphoserine phosphatase: serB (I2456_08365).

[C10-C20 isoprenoid biosynthesis, bacteria (module M00364, complete in this genome)]
1) Dimethylallyl diphosphate + Isopentenyl diphosphate <=> Geranyl diphosphate. Dimethylallyl diphosphate + Isopentenyl diphosphate <=> Diphosphate + Geranyl diphosphate (R01658, EC 2.5.1.1). Catalysed by geranylgeranyl diphosphate synthase, type I: I2456_08500, I2456_15520.
2) Geranyl diphosphate + Isopentenyl diphosphate <=> trans,trans-Farnesyl diphosphate. Geranyl diphosphate + Isopentenyl diphosphate <=> Diphosphate + trans,trans-Farnesyl diphosphate (R02003, EC 2.5.1.10). Catalysed by geranylgeranyl diphosphate synthase, type I: I2456_08500, I2456_15520.
